Cardiolipin Biosynthesis CL(14:0/14:1(9Z)/18:3(9Z,12Z,15Z)/20:0) (SMP0096391, PW097414)

Organism: Drosophila melanogaster
Category: Metabolite Pathway / Metabolic

Summary:
Cardiolipin (CL) is an important component of the inner mitochondrial membrane where it constitutes about 20% of the total lipid composition. It is essential for the optimal function of numerous enzymes that are involved in mitochondrial energy metabolism (Wikipedia). Cardiolipin biosynthesis occurs mainly in the mitochondria, but there also exists an alternative synthesis route for CDP-diacylglycerol that takes place in the endoplasmic reticulum. This second route may supplement this pathway. All membrane-localized enzymes are coloured dark green in the image. First, dihydroxyacetone phosphate (or glycerone phosphate) from glycolysis is used by the cytosolic enzyme glycerol-3-phosphate dehydrogenase [NAD(+)] to synthesize sn-glycerol 3-phosphate. Second, the mitochondrial outer membrane enzyme glycerol-3-phosphate acyltransferase esterifies an acyl-group to the sn-1 position of sn-glycerol 3-phosphate to form 1-acyl-sn-glycerol 3-phosphate (lysophosphatidic acid or LPA). Third, the enzyme 1-acyl-sn-glycerol-3-phosphate acyltransferase converts LPA into phosphatidic acid (PA or 1,2-diacyl-sn-glycerol 3-phosphate) by esterifying an acyl-group to the sn-2 position of the glycerol backbone. PA is then transferred to the inner mitochondrial membrane to continue cardiolipin synthesis. Fourth, magnesium-dependent phosphatidate cytidylyltransferase catalyzes the conversion of PA into CDP-diacylglycerol. Fifth, CDP-diacylglycerol--glycerol-3-phosphate 3-phosphatidyltransferase synthesizes phosphatidylglycerophosphate (PGP). Sixth, phosphatidylglycerophosphatase and protein-tyrosine phosphatase dephosphorylates PGP to form phosphatidylglycerol (PG). Last, cardiolipin synthase catalyzes the synthesis of cardiolipin by transferring a phosphatidyl group from a second CDP-diacylglycerol to PG. It requires a divalent metal cation cofactor.

Steps:
1. NADH + Dihydroxyacetone phosphate + Hydrogen Ion => NAD + Glycerol 3-phosphate; catalyst: Glycerol-3-phosphate dehydrogenase [NAD(+)], cytoplasmic (Gpdh)
2. Tetradecanoyl-CoA + Glycerol 3-phosphate => Coenzyme A + LPA(14:0/0:0); catalyst: BcDNA.GH07066 (mino)
3. LPA(14:0/0:0) + Myristoleoyl-CoA => Coenzyme A + PA(14:0/14:1(9Z)); catalyst: 1-acyl-sn-glycerol-3-phosphate acyltransferase (Agpat1)
4. Transport: PA(14:0/14:1(9Z)) [Mitochondrial Outer Membrane] => PA(14:0/14:1(9Z)) [Mitochondrial Inner Membrane]
5. PA(14:0/14:1(9Z)) + Cytidine triphosphate => CDP-DG(14:0/14:1(9Z)) + Pyrophosphate; catalyst: Phosphatidate cytidylyltransferase (CdsA-RA); EC 2.7.7.41
6. CDP-DG(14:0/14:1(9Z)) + Glycerol 3-phosphate => Cytidine monophosphate + PGP(14:0/14:1(9Z)); catalyst: CDP-diacylglycerol--glycerol-3-phosphate 3-phosphatidyltransferase (PL D); EC 2.7.8.5
7. Water + PGP(14:0/14:1(9Z)) => PG(14:0/14:1(9Z)) + Phosphate; catalyst: Phosphatidylglycerophosphatase and protein-tyrosine phosphatase 1 (PTPMT1)
8. CDP-DG(18:3(9Z,12Z,15Z)/20:0) + PG(14:0/14:1(9Z)) => CL(14:0/14:1(9Z)/18:3(9Z,12Z,15Z)/20:0) + Cytidine monophosphate; catalyst: Probable cardiolipin synthase (CMP-forming) (CLS)

Linked pathways:
Glycolysis via Dihydroxyacetone phosphate

Proteins:
Phosphatidate cytidylyltransferase (CdsA-RA, B6IDT4); BcDNA.GH07066 (mino, Q9Y137); 1-acyl-sn-glycerol-3-phosphate acyltransferase (Agpat1, Q9VYJ4); Glycerol-3-phosphate dehydrogenase [NAD(+)], cytoplasmic (Gpdh, Q9VML0); CDP-diacylglycerol--glycerol-3-phosphate 3-phosphatidyltransferase (PL D, Q9VE36); Phosphatidylglycerophosphatase and protein-tyrosine phosphatase 1 (PTPMT1, Q9VCI6); Probable cardiolipin synthase (CMP-forming) (CLS, Q9VBN4)

Metabolites:
CDP-DG(14:0/14:1(9Z)); CDP-DG(18:3(9Z,12Z,15Z)/20:0); CL(14:0/14:1(9Z)/18:3(9Z,12Z,15Z)/20:0); Coenzyme A; Cytidine monophosphate; Cytidine triphosphate; Dihydroxyacetone phosphate; Glycerol 3-phosphate; Hydrogen Ion; LPA(14:0/0:0); Myristoleoyl-CoA; NAD; NADH; PA(14:0/14:1(9Z)); PG(14:0/14:1(9Z)); PGP(14:0/14:1(9Z)); Phosphate; Pyrophosphate; Tetradecanoyl-CoA; Water

References:
PMID 21676256, PMID 22409430, PMID 21985965, PMID 10731132, PMID 12537568, PMID 12537572